Taurine and hypotaurine metabolism in Neisseria gonorrhoeae NG-k51.05
Subsystem of 1247414.3 (emmamglass/Bacterial_Pathogens_GENRE_Database), a genome-scale metabolic model of Neisseria gonorrhoeae NG-k51.05. It holds 3 reactions and 6 genes.
The model file names no subsystems; reactions are grouped by the subsystem or pathway that their identifiers have in BiGG, VMH, KEGG or MetaCyc, so a group may be only a fragment of its pathway.
Gene identifiers with a prefix, such as ngk:NGK_0941, appear to be sequence matches in KEGG and can belong to other species.

- Taurine + (5-L-Glutamyl)-peptide <-> 5-Glutamyl-taurine + Peptide in the cytosol. (5-L-Glutamyl)-Peptide:Taurine 5-Glutamyltransferase (EC 2.3.2.2), encoded by ngk:NGK_0941 or nmd:NMBG2136_1006.
- ATP + Acetate <-> Acetylphosphate + ADP in the cytosol. Acetate Kinase (Ec:2.7.2.1) (EC 2.7.2.15), encoded by ngo:NGO1521 or ngo:NGO0977 or achr:C2U31_11105.
- Phosphate + Acetyl-CoA <-> CoA + Acetylphosphate in the cytosol. Acetyl-Coa:Phosphate Acetyltransferase (EC 2.3.1.8), encoded by ngo:NGO0214.